Path2Models BMID000000140246: Biosynthesis of unsaturated fatty acids
Organism: Rhodopseudomonas palustris (strain BisA53)
15 reactions and 26 genes.
The model assigns no subsystems; reactions are grouped by the KEGG pathway of their KEGG reaction, so a group may be only a fragment of its pathway. Arrows are two-way because the pipeline did not curate directions.

1. R07765, EC 1.3.1.93
   H(+) + NADH(2-) + (2E)-Octadecenoyl-[acp] <=> Octadecanoyl-[acyl-carrier protein] + NAD(+)  (intracellular)
   Genes: RPE_0255 or RPE_3164 or RPE_4591
   KEGG R07765

2. R07764, EC 4.2.1.134
   H2O + (2E)-Octadecenoyl-[acp] <=> 3-Hydroxyoctadecanoyl-[acp]  (intracellular)
   Genes: RPE_2022 or RPE_2563
   KEGG R07764

3. R07763, EC 1.1.1.100
   H(+) + 3-Oxostearoyl-[acp] + NADPH <=> 3-Hydroxyoctadecanoyl-[acp] + NADP(+)  (intracellular)
   Genes: RPE_0118 or RPE_2271 or RPE_3306 or RPE_3690 or RPE_3918
   KEGG R07763

4. R07759, EC 1.1.1.-, 1.1.1.211, 1.1.1.330
   H(+) + 3-oxooctadecanoyl-CoA(4-) + NADPH <=> 3-hydroxyoctadecanoyl-CoA(4-) + NADP(+)  (intracellular)
   Genes: RPE_0118 or RPE_2271 or RPE_3306 or RPE_3690 or RPE_3918
   KEGG R07759

5. R07760, EC 4.2.1.-, 4.2.1.134, 4.2.1.17, 4.2.1.74
   H2O + trans-2-octadecenoyl-CoA(4-) <=> 3-hydroxyoctadecanoyl-CoA(4-)  (intracellular)
   KEGG R07760

6. R07762, EC 2.3.1.179, 2.3.1.199, 2.3.1.41
   CO(2) + 3-Oxostearoyl-[acp] + holo-[acyl-carrier protein] <=> carboxyacetyl-[acyl-carrier protein] + palmitoyl-[acyl-carrier protein]  (intracellular)
   Genes: RPE_2020 or RPE_2021 or RPE_3304 or RPE_0256
   KEGG R07762

7. R07951, EC 4.2.1.-
   H2O + (2E,6Z,9Z,12Z,15Z,18Z)-Tetracosahexa-2,6,9,12,15,18-enoyl-CoA <=> (6Z,9Z,12Z,15Z,18Z)-3-Hydroxytetracosapenta-6,9,12,15,18-enoyl-CoA  (intracellular)
   Genes: RPE_0674
   KEGG R07951

8. Stearoyl-CoA hydrolase, EC 3.1.2.2, 3.1.2.20
   H2O + stearoyl-CoA(4-) <=> H(+) + CoA + stearate  (intracellular)
   Genes: RPE_0406 or RPE_0303
   KEGG R08174

9. Palmitoyl-CoA hydrolase, EC 3.1.2.2, 3.1.2.22
   H2O + palmitoyl-CoA <=> H(+) + palmitate + CoA  (intracellular)
   Genes: RPE_0406 or RPE_0303 or RPE_1707 or RPE_1783 or RPE_2253 or RPE_2373 or RPE_3779 or RPE_4227 or RPE_4911 or MetaCyc_GHR9_409_MONOMER
   KEGG R01274

10. R07935, EC 4.2.1.-, 4.2.1.74
   H2O + (2E,6Z,9Z,12Z,15Z,18Z,21Z)-Tetracosahepta-2,6,9,12,15,18,21-enoyl- CoA <=> (6Z,9Z,12Z,15Z,18Z,21Z)-3-Hydroxytetracosahexa-6,9,12,15,18,21- enoyl-CoA  (intracellular)
   Genes: RPE_0674
   KEGG R07935

11. Icosanoyl-CoA hydrolase, EC 3.1.2.2
   H(+) + CoA + arachidate <=> icosanoyl-CoA(4-) + H2O  (intracellular)
   Genes: MetaCyc_GHR9_409_MONOMER
   KEGG R08175

12. R08179, EC 3.1.2.2
   H(+) + CoA + all-cis-5,8,11,14,17-icosapentaenoate <=> eicosapentaenoyl-CoA + H2O  (intracellular)
   Genes: MetaCyc_GHR9_409_MONOMER
   KEGG R08179

13. R08182, EC 3.1.2.2
   H(+) + CoA + all-cis-icosa-8,11,14-trienoate <=> dihomo γ-linolenoyl-CoA + H2O  (intracellular)
   Genes: MetaCyc_GHR9_409_MONOMER
   KEGG R08182

14. steroyl-CoA,hydrogen-donor:oxygen oxidoreductase, EC 1.14.19.1
   2 H(+) + 2 ferrocytochrome b5 + stearoyl-CoA(4-) + dioxygen <=> 2 ferricytochrome b5 + 2 H2O + oleoyl-CoA(4-)  (intracellular)
   Genes: MetaCyc_GHR9_1641_MONOMER
   KEGG R02222

15. Oleoyl-CoA hydrolase, EC 3.1.2.-, 3.1.2.2, 3.1.2.20
   H2O + oleoyl-CoA(4-) <=> H(+) + CoA + oleate  (intracellular)
   Genes: RPE_0406 or RPE_0303
   KEGG R08176